Nitrogen cycle - Streptomyces lividans
KEGG pathway slv01310
Organism: Streptomyces lividans (Prokaryotes > Bacteria > Actinomycetota > Streptomyces)
Genes are placed on KEGG's reference pathway by orthology. The organism may not use every step.
Class: Pathway map

[Dissimilatory nitrate reduction, nitrate => ammonia (module M00530, complete in this genome)]
1) Nitrate => Nitrite. Nitrite + Acceptor + H2O <=> Nitrate + Reduced acceptor (R00798, EC 1.7.99.-). Catalysed by assimilatory nitrate reductase electron transfer subunit: SLIV_25255; nitrate reductase / nitrite oxidoreductase, alpha subunit: narG1 (SLIV_05750), SLIV_13640, narG2 (SLIV_36820); nitrate reductase / nitrite oxidoreductase, beta subunit: narH1 (SLIV_05755), narH2 (SLIV_36815); assimilatory nitrate reductase catalytic subunit: SLIV_25320; nitrate reductase gamma subunit: narX (SLIV_05765), SLIV_35355, SLIV_36805. Alternatively: Nitrate + Hydroquinone <=> Nitrite + Quinone + H2O (R09497, EC 1.7.5.1). Catalysed by nitrate reductase / nitrite oxidoreductase, alpha subunit: narG1, SLIV_13640, narG2; nitrate reductase / nitrite oxidoreductase, beta subunit: narH1, narH2; nitrate reductase gamma subunit: narX, SLIV_35355, SLIV_36805.
2) Nitrite => Ammonia. Ammonia + 3 NAD+ + 2 H2O <=> Nitrite + 3 NADH + 3 H+ (R00787, EC 1.7.1.15). Catalysed by nitrite reductase (NADH) large subunit: nasB (SLIV_25250); nitrite reductase (NADH) small subunit: SLIV_25245.

[Modules complete in this genome]
- Dissimilatory nitrate reduction, nitrate => ammonia (M00530)
